Propanoate metabolism in Pseudomonas putida KT2440
Subsystem of Pseudomonas_putida_KT2440_SEED_model (yw595/SEED), a genome-scale metabolic model of Pseudomonas putida KT2440. It holds 4 reactions and 4 genes.
The model file names no subsystems; reactions are grouped by the subsystem or pathway that their identifiers have in BiGG, VMH, KEGG or MetaCyc, so a group may be only a fragment of its pathway.

1. (2S,3R)-3-Hydroxybutane-1,2,3-tricarboxylate pyruvate-lyase (rxn00289_2), EC 4.1.3.30
   Methylisocitrate <=> Pyruvate + Succinate  (cytosol)
   Genes: peg.2313

2. 2-Methylcitrate oxaloacetate-lyase (rxn00679_2), EC 4.1.3.31
   H2O + Oxaloacetate + Propionyl-CoA => CoA + H+ + 2-Methylcitrate  (cytosol)
   Genes: peg.2314

3. 2-Hydroxybutane-1,2,3-tricarboxylate hydro-lyase (rxn03060_2), EC 4.2.1.79
   2-Methylcitrate <=> H2O + cis-2-Methylaconitate  (cytosol)
   Genes: peg.2317

4. (2S,3R)-3-Hydroxybutane-1,2,3-tricarboxylate hydro-lyase (rxn03061_2), EC 4.2.1.99
   Methylisocitrate <=> H2O + cis-2-Methylaconitate  (cytosol)
   Genes: peg.2315